Lysine biosynthesis in an organism or community that the file does not name
Subsystem of MS_reconstructed_model.sbml (mishakula-group/BioEMMA_article), a genome-scale metabolic model of an organism or community that the file does not name. It holds 12 reactions and 9 genes.
The model file names no subsystems; reactions are grouped by the subsystem or pathway that their identifiers have in BiGG, VMH, KEGG or MetaCyc, so a group may be only a fragment of its pathway.

1. N-Succinyl-LL-2,6-diaminoheptanedioate amidohydrolase, EC 3.5.1.18
   H2O + N-Succinyl-L-2,6-diaminopimelate <-> Succinate + LL-2,6-Diaminopimelate  (cytosol)
   Genes: JOIDHODP_01235

2. LL-2,6-Diaminoheptanedioate 2-epimerase, EC 5.1.1.7
   LL-2,6-Diaminopimelate <-> meso-2,6-Diaminopimelate  (cytosol)
   Genes: JOIDHODP_03034

3. meso-2,6-diaminoheptanedioate carboxy-lyase (L-lysine-forming), EC 4.1.1.20
   H+ + meso-2,6-Diaminopimelate -> CO2 + L-Lysine  (cytosol)
   Genes: JOIDHODP_00676

4. UDP-N-acetylmuramoyl-L-alanyl-D-glutamate:(L)-meso-2,6-diaminoheptanedioate gamma-ligase (ADP-forming), EC 6.3.2.13
   ATP + meso-2,6-Diaminopimelate + UDP-N-acetylmuramoyl-L-alanyl-D-glutamate -> ADP + Phosphate + H+ + UDP-N-acetylmuramoyl-L-alanyl-D-gamma-glutamyl-meso-2-6-diaminopimelate  (cytosol)
   Genes: JOIDHODP_01576

5. UDP-N-acetylmuramoyl-L-alanyl-D-glutamyl-meso-2,6-diaminoheptanedioate:D-alanyl-D-alanine ligase(ADP-forming), EC 6.3.2.10, 6.3.2.15
   ATP + Ala-Ala + UDP-N-acetylmuramoyl-L-alanyl-D-gamma-glutamyl-meso-2-6-diaminopimelate -> ADP + Phosphate + H+ + UDP-N-acetylmuramoyl-L-alanyl-D-glutamyl-6-carboxy-L-lysyl-D-alanyl- D-alanine  (cytosol)
   Genes: JOIDHODP_01577

6. rxn03012, EC 3.5.99.-
   L-2-Amino-6-oxopimelate -> H2O + H+ + tetrahydrodipicolinate  (cytosol)

7. 2,3,4,5-Tetrahydrodipicolinate:NADP+ oxidoreductase, EC 1.3.1.26
   NADP + tetrahydrodipicolinate <-> NADPH + H+ + Dihydrodipicolinate  (cytosol)
   Genes: JOIDHODP_01523

8. Succinyl-CoA:2,3,4,5-tetrahydropyridine-2,6-dicarboxylate N-succinyltransferase, EC 2.3.1.117
   H2O + Succinyl-CoA + tetrahydrodipicolinate -> CoA + N-Succinyl-L-2-amino-6-oxopimelate  (cytosol)
   Genes: JOIDHODP_01654

9. N-Succinyl-L-2,6-diaminoheptanedioate:2-oxoglutarate amino-transferase, EC 2.6.1.17
   2-Oxoglutarate + N-Succinyl-L-2,6-diaminopimelate <-> L-Glutamate + N-Succinyl-L-2-amino-6-oxopimelate  (cytosol)
   Genes: JOIDHODP_02607

10. 2,3,4,5-tetrahydrodipicolinate:NAD+ 4-oxidoreductase, EC 1.17.1.8
   H2O + NAD + tetrahydrodipicolinate <-> NADH + H+ + (2S,4S)-4-Hydroxy-2,3,4,5-tetrahydrodipicolinate  (cytosol)
   Genes: JOIDHODP_01523

11. 2,3,4,5-tetrahydrodipicolinate:NADP+ 4-oxidoreductase
   H2O + NADP + tetrahydrodipicolinate <-> NADPH + H+ + (2S,4S)-4-Hydroxy-2,3,4,5-tetrahydrodipicolinate  (cytosol)
   Genes: JOIDHODP_01523

12. L-aspartate-4-semialdehyde hydro-lyase [adding pyruvate and cyclizing; (2S,4S)-4-hydroxy-2,3,4,5-tetrahydrodipicolinate-forming], EC 4.3.3.7
   Pyruvate + L-Aspartate4-semialdehyde <-> H2O + H+ + (2S,4S)-4-Hydroxy-2,3,4,5-tetrahydrodipicolinate  (cytosol)
   Genes: JOIDHODP_01227

Genes: JOIDHODP_00676, JOIDHODP_01235, JOIDHODP_03034, JOIDHODP_01576, JOIDHODP_01523, JOIDHODP_01654, JOIDHODP_02607, JOIDHODP_01577, JOIDHODP_01227